The Consensus Genome-Scale Metabolic Model of Yeast (nsdeshmukh306-ai/cncm-i745-digital-twin): Dipeptidases
Organism: Saccharomyces cerevisiae S288C
12 reactions and 3 genes.

reaction | equation | compartment | EC | gene rule | PMID
Methionine aminopeptidase 2 (MAP 2) (MetAP 2) (EC 3.4.11.18) (Peptidase M) | H2O + Met-Ala ⇌ L-methionine + L-alanine | vacuole | 3.4.11.18 | MAP2 or MAP1 | -
Vacuolar aminopeptidase 1 (EC 3.4.11.22) (Aminopeptidase yscI) (Leucine aminopeptidase IV) (LAPIV) (Lysosomal aminopeptidase III) (Polypeptidase) (Vacuolar aminopeptidase I) | H2O + Ala-Gly ⇌ L-alanine + L-glycine | vacuole | 3.4.11.22 | APE1 | -
Vacuolar aminopeptidase 1 (EC 3.4.11.22) (Aminopeptidase yscI) (Leucine aminopeptidase IV) (LAPIV) (Lysosomal aminopeptidase III) (Polypeptidase) (Vacuolar aminopeptidase I) | H2O + Ala-Leu ⇌ L-leucine + L-alanine | vacuole | 3.4.11.22 | APE1 | -
dipeptidase | H2O + Gly-Met → L-methionine + L-glycine | vacuole | 3.4.13.18 | - | -
dipeptidase | H2O + Ala-Asp → L-aspartate + L-alanine | vacuole | 3.4.13.18 | - | -
L-alanyl-gamma-L-glutamate peptidase | H2O + Ala-Glu → L-glutamate + L-alanine | vacuole | 3.4.13.18 | - | -
cytosol nonspecific dipeptidase | H2O + Ala-Gln → L-glutamine + L-alanine | vacuole | 3.4.13.18 | - | -
Cytosol non-specific dipeptidase | H2O + Ala-His → L-histidine + L-alanine | vacuole | 3.4.13.18 | - | -
Cytosol non-specific dipeptidase | H2O + Ala-Thr → L-alanine + L-threonine | vacuole | 3.4.13.18 | - | -
Cytosol non-specific dipeptidase | H2O + Gly-Asn → L-asparagine + L-glycine | vacuole | 3.4.13.18 | - | -
Cytosol non-specific dipeptidase | H2O + Gly-Gln → L-glutamine + L-glycine | vacuole | 3.4.13.18 | - | -
cytosol nonspecific dipeptidase | H2O + Gly-Glu → L-glutamate + L-glycine | vacuole | 3.4.13.18 | - | -